Transport reactions in Homo sapiens (part 11 of 21)
Subsystem of blankName (saracardoso/Metabolic_Models), a genome-scale metabolic model of Homo sapiens. It holds 4034 reactions and 586 genes.

reaction | equation | compartment | EC | gene rule | PMID
MAR08901 | GQ1b [cytosol] ⇌ GQ1b [extracellular] | several | - | - | -
MAR08903 | GT1a [cytosol] → GT1a [extracellular] | several | - | - | - Closed in the default model.
MAR08905 | 4-hydroxy-17beta-estradiol [cytosol] ⇌ 4-hydroxy-17beta-estradiol [extracellular] | several | - | - | -
MAR08907 | 4-hydroxyphenylacetate [cytosol] ⇌ 4-hydroxyphenylacetate [extracellular] | several | - | - | -
MAR08913 | lactose [Golgi apparatus] → lactose [cytosol] | several | - | - | - Closed in the default model.
MAR08763 | lactose [cytosol] → lactose [lysosome] | several | - | - | - Closed in the default model.
MAR08925 | Na+ [extracellular] + NH3 [cytosol] → Na+ [cytosol] + NH3 [extracellular] | several | - | SLC9A3 or SLC9A1 or SLC9A2 | - Closed in the default model.
MAR08927 | (1R,2S)-naphthalene 1,2-oxide [cytosol] ⇌ (1R,2S)-naphthalene 1,2-oxide [extracellular] | several | - | - | -
MAR08931 | progesterone [cytosol] ⇌ progesterone [extracellular] | several | - | - | -
MAR09173 | XTP [cytosol] ⇌ XTP [extracellular] | several | - | - | -
MAR09175 | itaconate [cytosol] → itaconate [extracellular] | several | - | - | - Closed in the default model.
MAR09176 | estriol [cytosol] ⇌ estriol [extracellular] | several | - | - | -
MAR09182 | D-arginine [cytosol] ⇌ D-arginine [extracellular] | several | - | - | -
MAR09183 | ADP-glucose [cytosol] → ADP-glucose [extracellular] | several | - | - | - Closed in the default model.
MAR09184 | ADP-mannose [cytosol] → ADP-mannose [extracellular] | several | - | - | - Closed in the default model.
MAR09185 | D-ribulose [cytosol] → D-ribulose [extracellular] | several | - | - | - Closed in the default model.
MAR09187 | glucose-1,6-bisphosphate [cytosol] ⇌ glucose-1,6-bisphosphate [extracellular] | several | - | - | -
MAR09188 | hyodeoxycholate [cytosol] → hyodeoxycholate [extracellular] | several | - | - | - Closed in the default model.
MAR09189 | glycodeoxycholate [cytosol] → glycodeoxycholate [extracellular] | several | - | - | - Closed in the default model.
MAR09192 | adrenaline [cytosol] → adrenaline [extracellular] | several | - | SLC22A2 or SLC29A4 or SLC22A1 | - Closed in the default model.
MAR09193 | agmatine [cytosol] ⇌ agmatine [extracellular] | several | - | SLC22A2 | -
MAR09608 | lipoic acid [extracellular] + 2 Na+ [extracellular] → lipoic acid [cytosol] + 2 Na+ [cytosol] | several | - | SLC5A6 | -
MAR09610 | Na+ [extracellular] + succinate [extracellular] → Na+ [cytosol] + succinate [cytosol] | several | - | SLC13A2 | -
MAR09636 | L-iduronic acid [cytosol] → L-iduronic acid [extracellular] | several | - | - | -
MAR09638 | 4-aminobutanal [cytosol] ⇌ 4-aminobutanal [extracellular] | several | - | - | -
MAR09639 | alloxan [cytosol] → alloxan [extracellular] | several | - | - | - Closed in the default model.
MAR09641 | sphingosine [cytosol] ⇌ sphingosine [extracellular] | several | - | - | -
MAR09642 | ADP-ribose-2-phosphate [cytosol] → ADP-ribose-2-phosphate [extracellular] | several | - | - | - Closed in the default model.
MAR09643 | G00040 [cytosol] → G00040 [extracellular] | several | - | - | - Closed in the default model.
MAR09644 | G00079 [cytosol] → G00079 [extracellular] | several | - | - | - Closed in the default model.
MAR09645 | G00082 [cytosol] → G00082 [extracellular] | several | - | - | - Closed in the default model.
MAR09647 | V3(NeuAc)2-Gb5Cer [cytosol] → V3(NeuAc)2-Gb5Cer [extracellular] | several | - | - | - Closed in the default model.
MAR09651 | G00086 [cytosol] → G00086 [extracellular] | several | - | - | - Closed in the default model.
MAR09652 | homovanillate [cytosol] → homovanillate [extracellular] | several | - | - | - Closed in the default model.
MAR09656 | 4-hydroxyretinoic acid [cytosol] → 4-hydroxyretinoic acid [extracellular] | several | - | - | - Closed in the default model.
MAR09657 | 3-deoxy-D-glycero-D-galacto-2-nonulosonic acid [cytosol] ⇌ 3-deoxy-D-glycero-D-galacto-2-nonulosonic acid [extracellular] | several | - | - | -
MAR09659 | eumelanin [cytosol] → eumelanin [extracellular] | several | - | - | - Closed in the default model.
MAR09720 | dolichol [cytosol] → dolichol [extracellular] | several | - | - | -
MAR09728 | glycogen [cytosol] ⇌ glycogen [extracellular] | several | - | - | -
MAR04312 | D-glucitol [cytosol] ⇌ D-glucitol [extracellular] | several | - | ARCN1 or COPE or COPA or COPB1 or COPG2 or COPG1 or COPB2 | -
MAR08430 | creatine-phosphate [mitochondria] → creatine-phosphate [cytosol] | several | - | - | - Closed in the default model.
MAR09927: Transport of Creatine Phosphate, Extracellular (Assumed Diffusion) | creatine-phosphate [cytosol] → creatine-phosphate [extracellular] | several | - | - | - Closed in the default model.
MAR08070 | (S)-3-sulfolactate [mitochondria] → (S)-3-sulfolactate [cytosol] | several | - | - | -
MAR08071 | (S)-3-sulfolactate [cytosol] → (S)-3-sulfolactate [extracellular] | several | - | - | - Closed in the default model.
MAR09015 | SAM [cytosol] → SAM [mitochondria] | several | - | SLC25A26 | 14674884
MAR09019 | CDP [cytosol] → CDP [mitochondria] | several | - | - | - Closed in the default model.
MAR00166 | pentanoyl-CoA [cytosol] ⇌ pentanoyl-CoA [mitochondria] | several | - | - | -
MAR00172 | heptanoyl-CoA [cytosol] → heptanoyl-CoA [mitochondria] | several | - | - | - Closed in the default model.
MAR00175 | octanoyl-CoA [cytosol] → octanoyl-CoA [mitochondria] | several | - | - | - Closed in the default model.
MAR00178 | nonanoyl-CoA [cytosol] → nonanoyl-CoA [mitochondria] | several | - | - | - Closed in the default model.
MAR00182 | decanoyl-CoA [cytosol] ⇌ decanoyl-CoA [mitochondria] | several | - | - | -
MAR00185 | undecanoyl-CoA [cytosol] → undecanoyl-CoA [mitochondria] | several | - | - | - Closed in the default model.
MAR00578 | acyl-CoA pool [cytosol] → acyl-CoA pool [mitochondria] | several | - | - | 1550861
MAR00587 | CL pool [cytosol] → CL pool [mitochondria] | several | - | - | - Closed in the default model.
MAR00962 | 5(S)-HPETE [cytosol] ⇌ 5(S)-HPETE [mitochondria] | several | - | - | -
MAR01145 | 5-oxo-6-trans-LTB4 [cytosol] ⇌ 5-oxo-6-trans-LTB4 [mitochondria] | several | - | - | -
MAR01173 | 3-oxo-10(R)-hydroxy-octadeca-(6E,8E,12Z)-trienoate [cytosol] ⇌ 3-oxo-10(R)-hydroxy-octadeca-(6E,8E,12Z)-trienoate [mitochondria] | several | - | - | -
MAR01187 | 5-oxo-(6E)-12-epi-LTB4 [cytosol] ⇌ 5-oxo-(6E)-12-epi-LTB4 [mitochondria] | several | - | - | -
MAR01215 | 3-oxo-10(S)-hydroxy-octadeca-(6E,8E,12Z)-trienoate [cytosol] ⇌ 3-oxo-10(S)-hydroxy-octadeca-(6E,8E,12Z)-trienoate [mitochondria] | several | - | - | -
MAR01243 | 20-COOH-10,11-dihydro-LTB4 [cytosol] ⇌ 20-COOH-10,11-dihydro-LTB4 [mitochondria] | several | - | - | -
MAR01267 | 10,11-dihydro-LTB4-CoA [cytosol] → 10,11-dihydro-LTB4-CoA [mitochondria] | several | - | - | - Closed in the default model.
MAR01284 | 10,11-dihydro-12-epi-LTB4 [cytosol] ⇌ 10,11-dihydro-12-epi-LTB4 [mitochondria] | several | - | - | -
MAR01572 | HMG-CoA [cytosol] → HMG-CoA [mitochondria] | several | - | - | - Closed in the default model.
MAR01602 | 5beta-cholestan-3alpha,7alpha,12alpha-triol [cytosol] ⇌ 5beta-cholestan-3alpha,7alpha,12alpha-triol [mitochondria] | several | - | - | 12543708
MAR01925 | cholesterol-STAR [cytosol] → cholesterol-STAR [mitochondria] | several | - | - | - Closed in the default model.
MAR01930 | isocaproic-aldehyde [mitochondria] → isocaproic-aldehyde [cytosol] | several | - | - | -
MAR08100 | isocaproic-aldehyde [cytosol] ⇌ isocaproic-aldehyde [extracellular] | several | - | - | -
MAR01936 | pregnenolone [cytosol] ⇌ pregnenolone [mitochondria] | several | - | - | -
MAR01994 | 11-deoxycortisol [cytosol] → 11-deoxycortisol [mitochondria] | several | - | - | 15583024 Closed in the default model.
MAR01997 | cortisol [cytosol] ⇌ cortisol [mitochondria] | several | - | - | -
MAR02008 | 11-deoxycorticosterone [cytosol] → 11-deoxycorticosterone [mitochondria] | several | - | - | 15583024
MAR02012 | aldosterone [mitochondria] → aldosterone [cytosol] | several | - | - | -
MAR02013 | aldosterone [cytosol] ⇌ aldosterone [extracellular] | several | - | - | -
MAR02065 | estrone-2,3-quinone [cytosol] ⇌ estrone-2,3-quinone [mitochondria] | several | - | - | -
MAR02080 | estrone-3,4-quinone [cytosol] ⇌ estrone-3,4-quinone [mitochondria] | several | - | - | -
MAR02094 | 17beta-estradiol-3,4-quinone [cytosol] + H+ [inner mitochondria] → 17beta-estradiol-3,4-quinone [mitochondria] + H+ [mitochondria] | several | - | - | -
MAR02105 | 17beta-estradiol-2,3-quinone [cytosol] ⇌ 17beta-estradiol-2,3-quinone [mitochondria] | several | - | - | -
MAR03762 | 2-methyl-3-oxopropanoate [cytosol] → 2-methyl-3-oxopropanoate [mitochondria] | several | - | - | - Closed in the default model.
MAR03789 | methylmalonate [cytosol] ⇌ methylmalonate [mitochondria] | several | - | - | -
MAR03818 | L-glutamate 5-semialdehyde [cytosol] → L-glutamate 5-semialdehyde [mitochondria] | several | - | - | - Closed in the default model.
MAR03946 | H2O2 [cytosol] → H2O2 [mitochondria] | several | - | - | - Closed in the default model.
MAR03954 | aminoacetone [mitochondria] → aminoacetone [cytosol] | several | - | - | -
MAR11955: Assumed Passive Diffusion into Extracellular Space | aminoacetone [extracellular] ⇌ aminoacetone [cytosol] | several | - | - | -
MAR04205 | thiamin-PP [cytosol] + H+ [inner mitochondria] → H+ [mitochondria] + thiamin-PP [mitochondria] | several | - | - | -
MAR04266 | nicotinamide D-ribonucleotide [cytosol] → nicotinamide D-ribonucleotide [mitochondria] | several | - | - | - Closed in the default model.
MAR04684 | phenylacetaldehyde [cytosol] + H+ [inner mitochondria] → H+ [mitochondria] + phenylacetaldehyde [mitochondria] | several | - | - | - Closed in the default model.
MAR04720 | pantetheine [cytosol] ⇌ pantetheine [mitochondria] | several | - | - | -
MAR04729 | N-pantothenoylcysteine [cytosol] → N-pantothenoylcysteine [mitochondria] | several | - | - | - Closed in the default model.
MAR04738 | 2-aminoadipate 6-semialdehyde [cytosol] + L-2-aminoadipate [mitochondria] → 2-aminoadipate 6-semialdehyde [mitochondria] + L-2-aminoadipate [cytosol] | several | - | - | - Closed in the default model.
MAR04754 | protoporphyrinogen IX [cytosol] → protoporphyrinogen IX [mitochondria] | several | - | ABCB6 | -
MAR04756 | protoporphyrin [cytosol] ⇌ protoporphyrin [mitochondria] | several | - | ABCB6 | -
MAR04760 | heme [cytosol] ⇌ heme [mitochondria] | several | - | ABCB6 | 17785948
MAR04843 | GDP [cytosol] + GTP [mitochondria] → GDP [mitochondria] + GTP [cytosol] | several | - | ALDH3A1 or ALDH3B2 or ALDH1A3 | 11078702 Closed in the default model.
MAR04850 | dUMP [mitochondria] → dUMP [cytosol] | several | - | - | 12657464, 14519855, 16194150
MAR07859 | dUMP [cytosol] ⇌ dUMP [nucleus] | several | - | - | -
MAR04870 | malonate [cytosol] + Pi [mitochondria] → malonate [mitochondria] + Pi [cytosol] | several | - | SLC25A10 | 14598172, 10585886, 4424886, 4441366, 5099217, 8329439
MAR04874 | NH3 [cytosol] → NH3 [mitochondria] | several | - | - | 3888072 Closed in the default model.
MAR04888 | H2O [cytosol] → H2O [mitochondria] | several | - | AQP8 | 3888072, 4684694 Closed in the default model.
MAR04898 | O2 [cytosol] ⇌ O2 [mitochondria] | several | - | - | -
MAR04905 | ATP [cytosol] + Pi [mitochondria] → ATP [mitochondria] + Pi [cytosol] | several | - | - | 8132483 Closed in the default model.
MAR04914 | CoA [cytosol] → CoA [mitochondria] | several | - | SLC25A16 or SLC25A42 | 14598172, 19429682 Closed in the default model.
MAR04922 | CO2 [cytosol] ⇌ CO2 [mitochondria] | several | - | - | 3888072, 911815
MAR04951 | urea [cytosol] ⇌ urea [mitochondria] | several | - | AQP9 | 10505683, 10747366, 11546670, 12571750, 12856182, 8514890, 9124577
MAR04979 | thymine [cytosol] → thymine [mitochondria] | several | - | - | 12838422, 168203, 3728675, 8438778, 12006583, 14747464, 16595656, 17187757, 17279066, 6778226, 7479738, 7419607, 1260500
MAR04998 | dGMP [mitochondria] → dGMP [cytosol] | several | - | - | -
MAR05014 | dihydrothymine [mitochondria] → dihydrothymine [cytosol] | several | - | - | 1260500
MAR09981: Transport of 5, 6-Dihydrothymine, Sodium Symport | dihydrothymine [cytosol] + Na+ [cytosol] ⇌ Na+ [extracellular] + dihydrothymine [extracellular] | several | 3.1.1.4 | - | -
MAR09982: Transport of 5, 6-Dihydrothymine, Diffusion | dihydrothymine [cytosol] → dihydrothymine [extracellular] | several | 3.1.1.4 | - | - Closed in the default model.
MAR05022 | NH4+ [cytosol] → NH4+ [mitochondria] | several | - | RHAG or RHBG or RHCG | - Closed in the default model.
MAR05036 | guanosine [mitochondria] → guanosine [cytosol] | several | - | SLC29A1 | 12838422, 12006583, 14747464, 16595656, 17187757, 17279066, 7479738
MAR05037 | guanosine [cytosol] → guanosine [extracellular] | several | - | SLC29A1 or SLC29A2 | 12838422, 12006583, 14747464, 16595656, 17187757, 17279066, 7479738 Closed in the default model.
MAR05129 | guanosine [extracellular] + Na+ [extracellular] → guanosine [cytosol] + Na+ [cytosol] | several | - | SLC28A2 or SLC28A3 | 12856181, 10772724 Closed in the default model.
MAR07729 | guanosine [cytosol] → guanosine [lysosome] | several | - | SLC29A3 | - Closed in the default model.
MAR09889: Guanosine Transport in via Proton Symport Reversible | guanosine [extracellular] + H+ [extracellular] ⇌ guanosine [cytosol] + H+ [cytosol] | several | - | SLC28A3 | -
MAR06360 | guanosine [extracellular] + 2 Na+ [extracellular] → guanosine [cytosol] + 2 Na+ [cytosol] | several | - | SLC28A3 | 12856181 Closed in the default model.
MAR05043 | Pi [cytosol] + H+ [inner mitochondria] → H+ [mitochondria] + Pi [mitochondria] | several | - | SLC25A3 | 14598172, 18406340, 2670944, 8132483
MAR05222 | mitoApo-[ACP] [cytosol] → mitoApo-[ACP] [mitochondria] | several | - | - | - Closed in the default model.
MAR05225 | STAR [mitochondria] → STAR [cytosol] | several | - | - | - Closed in the default model.
MAR05224 | STAR [cytosol] → STAR [lysosome] | several | - | - | - Closed in the default model.
MAR05304 | dTMP [cytosol] → dTMP [mitochondria] | several | - | - | 17124168 Closed in the default model.
MAR05361 | propanoyl-CoA [cytosol] ⇌ propanoyl-CoA [mitochondria] | several | - | - | -
MAR06328 | ADP [cytosol] + ATP [mitochondria] → ADP [mitochondria] + ATP [cytosol] | several | - | SLC25A5 or SLC25A4 or SLC25A6 | 1459, 18406340, 8132483, 14598172 Closed in the default model.
MAR06338 | ATP [mitochondria] + dATP [cytosol] → ATP [cytosol] + dATP [mitochondria] | several | - | SLC25A19 | 14598172
MAR06339 | ATP [mitochondria] + dGTP [cytosol] → ATP [cytosol] + dGTP [mitochondria] | several | - | SLC25A19 | 14598172
MAR06340 | ATP [mitochondria] + dUTP [cytosol] → ATP [cytosol] + dUTP [mitochondria] | several | - | SLC25A19 | 14598172
MAR06341 | ADP [mitochondria] + dATP [cytosol] → ADP [cytosol] + dATP [mitochondria] | several | - | SLC25A19 | 14598172
MAR06342 | ADP [mitochondria] + dGTP [cytosol] → ADP [cytosol] + dGTP [mitochondria] | several | - | SLC25A19 | 14598172
MAR06343 | ADP [mitochondria] + dUTP [cytosol] → ADP [cytosol] + dUTP [mitochondria] | several | - | SLC25A19 | 14598172
MAR06438 | 3-carboxy-alpha-chromanol [cytosol] ⇌ 3-carboxy-alpha-chromanol [mitochondria] | several | - | - | -
MAR06454 | gamma-carboxyethyl-hydroxychroman [mitochondria] → gamma-carboxyethyl-hydroxychroman [cytosol] | several | - | - | -
MAR06469 | 13-carboxy-gamma-tocopherol [cytosol] → 13-carboxy-gamma-tocopherol [mitochondria] | several | - | - | -
MAR06513 | FAD [mitochondria] + FADH2 [cytosol] ⇌ FAD [cytosol] + FADH2 [mitochondria] | several | - | - | -
MAR06517 | hydrogen-cyanide [cytosol] ⇌ hydrogen-cyanide [mitochondria] | several | - | - | -
MAR06890 | 4-hydroxybenzoate [cytosol] ⇌ 4-hydroxybenzoate [mitochondria] | several | - | - | -
MAR06902 | all-trans-decaprenyl-diphosphate [cytosol] ⇌ all-trans-decaprenyl-diphosphate [mitochondria] | several | - | - | -
MAR07638 | H+ [cytosol] → H+ [mitochondria] | several | - | SLC25A14 or UCP1 or SLC25A27 or UCP3 or UCP2 | - Closed in the default model.
MAR07708 | glyoxalate [cytosol] ⇌ glyoxalate [mitochondria] | several | - | - | -
MAR07757 | succinyl-CoA [cytosol] + H+ [inner mitochondria] → H+ [mitochondria] + succinyl-CoA [mitochondria] | several | - | DBI | -
MAR07769 | SAH [cytosol] + SAM [mitochondria] ⇌ SAH [mitochondria] + SAM [cytosol] | several | - | SLC25A26 | 14674884
MAR07833 | ATP [mitochondria] + dTTP [cytosol] → ATP [cytosol] + dTTP [mitochondria] | several | - | SLC25A19 | -
MAR07834 | ADP [mitochondria] + dTTP [cytosol] → ADP [cytosol] + dTTP [mitochondria] | several | - | SLC25A19 | -
MAR07845 | ADP [mitochondria] + dCTP [cytosol] → ADP [cytosol] + dCTP [mitochondria] | several | - | SLC25A19 | -
MAR07846 | ATP [mitochondria] + dCTP [cytosol] → ATP [cytosol] + dCTP [mitochondria] | several | - | SLC25A19 | -
MAR07914 | 10-formyl-THF-glu(5) [mitochondria] → 10-formyl-THF-glu(5) [cytosol] | several | - | - | - Closed in the default model.
MAR07915 | 10-formyl-THF-glu(5) [cytosol] → 10-formyl-THF-glu(5) [lysosome] | several | - | - | - Closed in the default model.
MAR07917 | 10-formyl-THF-glu(6) [mitochondria] → 10-formyl-THF-glu(6) [cytosol] | several | - | - | - Closed in the default model.
MAR07918 | 10-formyl-THF-glu(6) [cytosol] → 10-formyl-THF-glu(6) [lysosome] | several | - | - | - Closed in the default model.
MAR07923 | 10-formyl-THF-glu(7) [mitochondria] → 10-formyl-THF-glu(7) [cytosol] | several | - | - | -
MAR07924 | 10-formyl-THF-glu(7) [cytosol] → 10-formyl-THF-glu(7) [lysosome] | several | - | - | -
MAR07995 | vitamin D2 [cytosol] ⇌ vitamin D2 [mitochondria] | several | - | - | -
MAR07998 | 25-hydroxyvitamin D2 [cytosol] ⇌ 25-hydroxyvitamin D2 [mitochondria] | several | - | - | -
MAR08000 | (24R)-24,25-dihydroxycalciol [mitochondria] → (24R)-24,25-dihydroxycalciol [cytosol] | several | - | - | - Closed in the default model.
MAR08007 | (24R)-24,25-dihydroxycalciol [cytosol] → (24R)-24,25-dihydroxycalciol [extracellular] | several | - | - | - Closed in the default model.
MAR08001 | 24R,25-dihyoxyvitamin D2 [mitochondria] → 24R,25-dihyoxyvitamin D2 [cytosol] | several | - | - | - Closed in the default model.
MAR08002 | 24R,25-dihyoxyvitamin D2 [cytosol] → 24R,25-dihyoxyvitamin D2 [extracellular] | several | - | - | - Closed in the default model.
MAR08009 | calcidiol [cytosol] ⇌ calcidiol [mitochondria] | several | - | - | -
MAR08089 | L-3-amino-isobutanoate [mitochondria] → L-3-amino-isobutanoate [cytosol] | several | - | ABAT | -
MAR08090 | L-3-amino-isobutanoate [cytosol] → L-3-amino-isobutanoate [extracellular] | several | - | - | - Closed in the default model.
MAR11571: 3-Amino-Isobutyrate Transport, Sodium Symport | L-3-amino-isobutanoate [extracellular] + 2 Na+ [extracellular] ⇌ L-3-amino-isobutanoate [cytosol] + 2 Na+ [cytosol] | several | - | - | 21501141, 15058382, 18195088
MAR11646: 3-Amino-Isobutyrate Transport, Proton Symport | H+ [extracellular] + L-3-amino-isobutanoate [extracellular] → H+ [cytosol] + L-3-amino-isobutanoate [cytosol] | several | - | - | 21501141, 15058382, 18195088 Closed in the default model.
MAR08120 | pentaglutamyl-folate(THF) [mitochondria] → pentaglutamyl-folate(THF) [cytosol] | several | - | - | - Closed in the default model.
MAR08119 | pentaglutamyl-folate(THF) [cytosol] → pentaglutamyl-folate(THF) [lysosome] | several | - | - | - Closed in the default model.
MAR08122 | hexaglutamyl-folate(DHF) [mitochondria] → hexaglutamyl-folate(DHF) [cytosol] | several | - | - | - Closed in the default model.
MAR08121 | hexaglutamyl-folate(DHF) [cytosol] → hexaglutamyl-folate(DHF) [lysosome] | several | - | - | - Closed in the default model.
MAR08124 | hexaglutamyl-folate(THF) [mitochondria] → hexaglutamyl-folate(THF) [cytosol] | several | - | - | - Closed in the default model.
MAR08123 | hexaglutamyl-folate(THF) [cytosol] → hexaglutamyl-folate(THF) [lysosome] | several | - | - | - Closed in the default model.
MAR08126 | heptaglutamyl-folate(DHF) [mitochondria] → heptaglutamyl-folate(DHF) [cytosol] | several | - | - | -
MAR08125 | heptaglutamyl-folate(DHF) [cytosol] → heptaglutamyl-folate(DHF) [lysosome] | several | - | - | -
MAR08128 | heptaglutamyl-folate(THF) [mitochondria] → heptaglutamyl-folate(THF) [cytosol] | several | - | - | -
MAR08127 | heptaglutamyl-folate(THF) [cytosol] → heptaglutamyl-folate(THF) [lysosome] | several | - | - | -
MAR08356 | acetaldehyde [cytosol] → acetaldehyde [mitochondria] | several | - | - | - Closed in the default model.
MAR08411 | O2- [cytosol] ⇌ O2- [mitochondria] | several | - | - | -
MAR08505 | lactaldehyde [cytosol] → lactaldehyde [mitochondria] | several | - | - | - Closed in the default model.
MAR08510 | (R)-S-lactoylglutathione [cytosol] → (R)-S-lactoylglutathione [mitochondria] | several | - | - | - Closed in the default model.
MAR08562 | indole-3-acetaldehyde [cytosol] → indole-3-acetaldehyde [mitochondria] | several | - | - | - Closed in the default model.
MAR08614 | cob(II)alamin [cytosol] → cob(II)alamin [mitochondria] | several | - | MMAA | -
MAR08627 | N-acetyl-L-aspartate [mitochondria] → N-acetyl-L-aspartate [cytosol] | several | - | - | - Closed in the default model.
MAR10390: Transport of N-Acetyl-L-Aspartate | 3 Na+ [cytosol] + N-acetyl-L-aspartate [cytosol] → 3 Na+ [extracellular] + N-acetyl-L-aspartate [extracellular] | several | - | - | 15836629 Closed in the default model.
MAR08680 | corticosterone [cytosol] → corticosterone [mitochondria] | several | - | - | - Closed in the default model.
MAR08776 | hydroxypyruvate [cytosol] → hydroxypyruvate [mitochondria] | several | - | - | - Closed in the default model.
MAR08848 | thiocyanate [mitochondria] → thiocyanate [cytosol] | several | - | - | -
MAR06514 | thiocyanate [cytosol] ⇌ thiocyanate [extracellular] | several | - | - | -
MAR09174 | itaconate [cytosol] → itaconate [mitochondria] | several | - | - | - Closed in the default model.
MAR09194 | agmatine [cytosol] ⇌ agmatine [mitochondria] | several | - | - | -
MAR09675 | glycolate [mitochondria] ⇌ glycolate [cytosol] | several | - | - | -
MAR07705 | glycolate [cytosol] → glycolate [peroxisome] | several | - | - | - Closed in the default model.
MAR10360: Diffusion of Glycolate | glycolate [cytosol] ⇌ glycolate [extracellular] | several | - | - | -
MAR09676 | indoleacetate [mitochondria] → indoleacetate [cytosol] | several | - | - | - Closed in the default model.
MAR10378: Transport of Indole-3-Acetate | indoleacetate [cytosol] ⇌ indoleacetate [extracellular] | several | - | - | -
MAR09677 | L-1-pyrroline-3-hydroxy-5-carboxylate [mitochondria] → L-1-pyrroline-3-hydroxy-5-carboxylate [cytosol] | several | - | - | - Closed in the default model.
MAR01135 | 20-COOH-LTB4 [cytosol] ⇌ 20-COOH-LTB4 [peroxisome] | several | - | - | -
MAR01144 | 5-oxo-6-trans-LTB4 [cytosol] ⇌ 5-oxo-6-trans-LTB4 [peroxisome] | several | - | - | -
MAR01172 | 3-oxo-10(R)-hydroxy-octadeca-(6E,8E,12Z)-trienoate [cytosol] ⇌ 3-oxo-10(R)-hydroxy-octadeca-(6E,8E,12Z)-trienoate [peroxisome] | several | - | - | -
MAR01188 | 5-oxo-(6E)-12-epi-LTB4 [cytosol] ⇌ 5-oxo-(6E)-12-epi-LTB4 [peroxisome] | several | - | - | -
MAR01214 | 3-oxo-10(S)-hydroxy-octadeca-(6E,8E,12Z)-trienoate [cytosol] ⇌ 3-oxo-10(S)-hydroxy-octadeca-(6E,8E,12Z)-trienoate [peroxisome] | several | - | - | -
MAR01242 | 20-COOH-10,11-dihydro-LTB4 [cytosol] → 20-COOH-10,11-dihydro-LTB4 [peroxisome] | several | - | - | - Closed in the default model.
MAR01268 | 10,11-dihydro-LTB4-CoA [cytosol] → 10,11-dihydro-LTB4-CoA [peroxisome] | several | - | - | - Closed in the default model.
MAR01283 | 10,11-dihydro-12-epi-LTB4 [cytosol] ⇌ 10,11-dihydro-12-epi-LTB4 [peroxisome] | several | - | - | -
MAR01443 | (R)-mevalonate [cytosol] → (R)-mevalonate [peroxisome] | several | - | SLC16A1 | 17180682 Closed in the default model.
MAR02067 | estrone-2,3-quinone [cytosol] ⇌ estrone-2,3-quinone [peroxisome] | several | - | - | -
MAR02082 | estrone-3,4-quinone [cytosol] ⇌ estrone-3,4-quinone [peroxisome] | several | - | - | -
MAR02093 | 17beta-estradiol-3,4-quinone [cytosol] ⇌ 17beta-estradiol-3,4-quinone [peroxisome] | several | - | - | -
MAR02104 | 17beta-estradiol-2,3-quinone [cytosol] ⇌ 17beta-estradiol-2,3-quinone [peroxisome] | several | - | - | -
MAR02407 | (6Z,9Z,12Z,15Z,18Z)-tetracosapentaenoyl-CoA [cytosol] ⇌ (6Z,9Z,12Z,15Z,18Z)-tetracosapentaenoyl-CoA [peroxisome] | several | - | ABCD1 | -
MAR02509 | (6Z,9Z,12Z,15Z,18Z,21Z)-tetracosahexaenoyl-CoA [cytosol] ⇌ (6Z,9Z,12Z,15Z,18Z,21Z)-tetracosahexaenoyl-CoA [peroxisome] | several | - | ABCD1 | -
MAR02547 | 5-oxo-EPE [cytosol] ⇌ 5-oxo-EPE [peroxisome] | several | - | - | -
MAR03008 | ATP [cytosol] + H2O [cytosol] + propanoyl-CoA [cytosol] → ADP [cytosol] + H+ [cytosol] + Pi [cytosol] + propanoyl-CoA [peroxisome] | several | - | IDH3G or PDZD4 or ABCD1 or SLC6A8 or PNCK or DUSP9 or SSR4 or SRPK3 or BCAP31 or PLXNB3 or L1CAM | 18619829 Closed in the default model.
MAR05362 | propanoyl-CoA [cytosol] ⇌ propanoyl-CoA [peroxisome] | several | - | - | -
MAR03017 | (13Z)-eicosenoyl-CoA [cytosol] + ATP [cytosol] + H2O [cytosol] → (13Z)-eicosenoyl-CoA [peroxisome] + ADP [cytosol] + H+ [cytosol] + Pi [cytosol] | several | - | IDH3G or PDZD4 or ABCD1 or SLC6A8 or PNCK or DUSP9 or SSR4 or SRPK3 or BCAP31 or PLXNB3 or L1CAM | 18619829
MAR03018 | tricosanoyl-CoA [cytosol] → tricosanoyl-CoA [peroxisome] | several | - | ABCD1 | - Closed in the default model.
MAR03020 | (15Z)-tetracosenoyl-CoA [cytosol] → (15Z)-tetracosenoyl-CoA [peroxisome] | several | - | ABCD1 | -
MAR03021 | 12,15,18,21-tetracosatetraenoyl-CoA [cytosol] → 12,15,18,21-tetracosatetraenoyl-CoA [peroxisome] | several | - | ABCD1 | - Closed in the default model.
MAR03022 | hexacosanoyl-CoA [cytosol] ⇌ hexacosanoyl-CoA [peroxisome] | several | - | ABCD1 | 18757502
MAR03023 | hexacosenoyl-CoA [cytosol] → hexacosenoyl-CoA [peroxisome] | several | - | ABCD1 | -
MAR03024 | (9Z,12Z,15Z,18Z,21Z)-tetracosapentaenoyl-CoA [cytosol] ⇌ (9Z,12Z,15Z,18Z,21Z)-tetracosapentaenoyl-CoA [peroxisome] | several | - | ABCD1 | -
MAR03025 | (9Z,12Z,15Z,18Z)-tetracosatetraenoyl-CoA [cytosol] ⇌ (9Z,12Z,15Z,18Z)-tetracosatetraenoyl-CoA [peroxisome] | several | - | ABCD1 | -
MAR03473 | AMP [peroxisome] + ATP [cytosol] → AMP [cytosol] + ATP [peroxisome] | several | - | SLC25A17 | 16756494, 9874197, 12445829, 14598172, 18406340, 9759482
MAR03947 | H2O2 [cytosol] → H2O2 [peroxisome] | several | - | - | - Closed in the default model.
MAR03948 | isopentenyl-pPP [cytosol] ⇌ isopentenyl-pPP [peroxisome] | several | - | - | -
MAR04469 | hydroxypyruvate [cytosol] → hydroxypyruvate [peroxisome] | several | - | - | - Closed in the default model.
MAR04890 | H2O [cytosol] → H2O [peroxisome] | several | - | - | 3888072, 4684694 Closed in the default model.
MAR04900 | O2 [cytosol] ⇌ O2 [peroxisome] | several | - | - | -
MAR04908 | ADP [cytosol] + ATP [peroxisome] ⇌ ADP [peroxisome] + ATP [cytosol] | several | - | NME1-NME2 or NME3 or NME4 or NME5 or NME7 or AK9 or NME6 or NME1 or NME2 | 1459, 18406340, 8132483, 14598172
MAR04915 | CoA [cytosol] → CoA [peroxisome] | several | - | - | 14598172 Closed in the default model.
MAR04924 | CO2 [cytosol] ⇌ CO2 [peroxisome] | several | - | - | 3888072, 911815
MAR04945 | formyl-CoA [cytosol] ⇌ formyl-CoA [peroxisome] | several | - | - | 11300510, 16171773, 18288723, 3768436, 911815
MAR05344 | H+ [cytosol] + Pi [cytosol] → H+ [peroxisome] + Pi [peroxisome] | several | - | - | 8691743 Closed in the default model.
MAR05346 | PPi [cytosol] ⇌ PPi [peroxisome] | several | - | - | 3031070, 6253473
MAR05453 | Na+ [cytosol] ⇌ Na+ [peroxisome] | several | - | - | -
MAR07590 | acylglycerone-phosphate [cytosol] ⇌ acylglycerone-phosphate [peroxisome] | several | - | - | -
MAR07596 | alkyl-glycerone-3-phosphate [cytosol] ⇌ alkyl-glycerone-3-phosphate [peroxisome] | several | - | - | -
MAR07707 | glyoxalate [cytosol] → glyoxalate [peroxisome] | several | - | - | - Closed in the default model.
MAR07771 | NAD+ [peroxisome] → NAD+ [cytosol] | several | - | - | - Closed in the default model.
MAR07775 | NADH [cytosol] → NADH [peroxisome] | several | - | - | - Closed in the default model.
MAR07777 | NADP+ [peroxisome] → NADP+ [cytosol] | several | - | - | -
MAR07779 | NADPH [cytosol] → NADPH [peroxisome] | several | - | - | -
MAR07782 | ADP [cytosol] → ADP [peroxisome] | several | - | - | - Closed in the default model.
MAR07783 | AMP [cytosol] → AMP [peroxisome] | several | - | - | - Closed in the default model.
MAR07785 | ATP [cytosol] → ATP [peroxisome] | several | - | - | - Closed in the default model.
MAR07788 | FADH2 [cytosol] → FADH2 [peroxisome] | several | - | - | - Closed in the default model.
MAR07790 | FAD [cytosol] → FAD [peroxisome] | several | - | - | - Closed in the default model.
MAR08020 | 1-piperideine-6-carboxylate [cytosol] → 1-piperideine-6-carboxylate [peroxisome] | several | - | - | - Closed in the default model.
MAR08359 | acetaldehyde [cytosol] ⇌ acetaldehyde [peroxisome] | several | - | - | -
MAR08414 | O2- [cytosol] ⇌ O2- [peroxisome] | several | - | - | -
MAR08754 | hypoxanthine [cytosol] → hypoxanthine [peroxisome] | several | - | - | - Closed in the default model.
MAR08756 | ethanol [cytosol] ⇌ ethanol [peroxisome] | several | - | - | -
MAR08860 | urate [peroxisome] → urate [cytosol] | several | - | - | - Closed in the default model.
MAR08926 | NH3 [cytosol] ⇌ NH3 [peroxisome] | several | - | - | -
MAR09181 | D-arginine [cytosol] ⇌ D-arginine [peroxisome] | several | - | - | -
MAR09679 | acetate [peroxisome] → acetate [cytosol] | several | - | - | - Closed in the default model.
MAR09680 | OAA [peroxisome] ⇌ OAA [cytosol] | several | - | - | -
MAR10392: Transport of Oxaloacetate, Proton Symport | H+ [cytosol] + OAA [cytosol] → H+ [extracellular] + OAA [extracellular] | several | - | - | 10722937 Closed in the default model.
MAR01090 | acetyl-CoA [cytosol] ⇌ acetyl-CoA [nucleus] | several | - | - | -
MAR01095 | H+ [cytosol] → H+ [nucleus] | several | - | - | - Closed in the default model.
MAR04274 | deamido-NAD [cytosol] ⇌ deamido-NAD [nucleus] | several | - | - | -
MAR04277 | NH3 [cytosol] ⇌ NH3 [nucleus] | several | - | - | -
MAR04535 | CMP-N-acetylneuraminate [cytosol] ⇌ CMP-N-acetylneuraminate [nucleus] | several | - | SLC35A1 | -
MAR04893 | H2O [cytosol] ⇌ H2O [nucleus] | several | - | - | -
MAR04904 | O2 [cytosol] ⇌ O2 [nucleus] | several | - | - | -
MAR04916 | CoA [cytosol] ⇌ CoA [nucleus] | several | - | - | 14598172
MAR05422 | PPi [cytosol] ⇌ PPi [nucleus] | several | - | - | -
MAR05423 | CTP [cytosol] ⇌ CTP [nucleus] | several | - | - | -
MAR06617 | thioredoxin [cytosol] ⇌ thioredoxin [nucleus] | several | - | - | -
MAR06619 | oxidized thioredoxin [cytosol] ⇌ oxidized thioredoxin [nucleus] | several | - | - | -
MAR07653 | 5-pp-inspP5 [cytosol] → 5-pp-inspP5 [nucleus] | several | - | - | - Closed in the default model.
MAR07664 | biocytin [cytosol] ⇌ biocytin [nucleus] | several | - | - | -
MAR07712 | AMP [cytosol] ⇌ AMP [nucleus] | several | - | - | -
MAR07763 | H2O2 [cytosol] ⇌ H2O2 [nucleus] | several | - | - | -
MAR07764 | Pi [cytosol] ⇌ Pi [nucleus] | several | - | - | -
MAR07765 | SAM [cytosol] ⇌ SAM [nucleus] | several | - | - | -
MAR07767 | SAH [cytosol] ⇌ SAH [nucleus] | several | - | - | -
MAR07773 | NAD+ [cytosol] ⇌ NAD+ [nucleus] | several | - | - | -
MAR07786 | ATP [cytosol] ⇌ ATP [nucleus] | several | - | - | -
MAR07792 | GTP [cytosol] ⇌ GTP [nucleus] | several | - | - | -
MAR07795 | ITP [cytosol] → ITP [nucleus] | several | - | - | - Closed in the default model.
MAR07796 | UTP [cytosol] ⇌ UTP [nucleus] | several | - | (NUP160 and NUP133 and NUP37 and NUP98 and NUP107 and NUP43 and NUP85) or NUP50 or NUP188 or NUP93 or NUP88 or NUP155 or NUP153 or NUP214 or NUP210 or NUP42 or NUP54 or NUP58 or NUP210L or RANBP2 or NUP205 or NUP35 or NUP62CL or NUP62 or LENG9 | -
MAR07855 | dITP [cytosol] → dITP [nucleus] | several | - | - | - Closed in the default model.
MAR07857 | dTTP [cytosol] → dTTP [nucleus] | several | - | - | - Closed in the default model.
MAR07860 | dCTP [cytosol] ⇌ dCTP [nucleus] | several | - | - | -
MAR07877 | dIDP [cytosol] → dIDP [nucleus] | several | - | - | - Closed in the default model.
MAR08028 | [protein]-N6,N6,N6-trimethyl-L-lysine [nucleus] → [protein]-N6,N6,N6-trimethyl-L-lysine [endoplasmic reticulum] | several | - | - | -
MAR08082 | cGMP [cytosol] → cGMP [nucleus] | several | - | - | - Closed in the default model.
MAR08412 | O2- [cytosol] ⇌ O2- [nucleus] | several | - | - | -
MAR08639 | DNA [cytosol] ⇌ DNA [nucleus] | several | - | NUP160 and TPR and NDC1 and NUP133 and NUP37 and SEH1L and NUP50 and AAAS and NUP188 and RAE1 and NUP93 and NUP88 and NUP98 and NUP107 and NUP155 and GLE1 and NUP43 and NUP153 and NUP85 and NUP214 and NUP210 and NUP42 and NUP54 and NUP58 and RANBP2 and AHCTF1 and NUP205 and SEC13 and DDX19B and NUP35 and POM121 and NUP62 | -
MAR08789 | nicotinamide D-ribonucleotide [cytosol] → nicotinamide D-ribonucleotide [nucleus] | several | - | - | - Closed in the default model.
MAR08837 | phosphatidylinositol-4,5-bisphosphate [cytosol] ⇌ phosphatidylinositol-4,5-bisphosphate [nucleus] | several | - | - | -
MAR08838 | 1-phosphatidyl-1D-myo-inositol-4-phosphate [cytosol] → 1-phosphatidyl-1D-myo-inositol-4-phosphate [nucleus] | several | - | - | - Closed in the default model.
MAR08839 | 1D-myo-inositol-1,3,4,5,6-pentakisphosphate [cytosol] → 1D-myo-inositol-1,3,4,5,6-pentakisphosphate [nucleus] | several | - | - | - Closed in the default model.
MAR08840 | 1D-myo-inositol-1,3,4,6-tetrakisphosphate [cytosol] → 1D-myo-inositol-1,3,4,6-tetrakisphosphate [nucleus] | several | - | - | - Closed in the default model.
MAR08841 | 1D-myo-inositol-1,4-bisphosphate [cytosol] → 1D-myo-inositol-1,4-bisphosphate [nucleus] | several | - | - | - Closed in the default model.
MAR08842 | inositol-1-phosphate [cytosol] → inositol-1-phosphate [nucleus] | several | - | - | - Closed in the default model.
MAR08843 | myo-inositol-hexakisphosphate [cytosol] → myo-inositol-hexakisphosphate [nucleus] | several | - | - | - Closed in the default model.
MAR08844 | 1D-myo-inositol-bisdiphosphate-tetrakisphosphate [cytosol] → 1D-myo-inositol-bisdiphosphate-tetrakisphosphate [nucleus] | several | - | - | - Closed in the default model.
MAR08845 | triphosphate [cytosol] ⇌ triphosphate [nucleus] | several | - | - | -
MAR08909 | IDP [cytosol] → IDP [nucleus] | several | - | - | - Closed in the default model.
MAR09673 | tetrahydrobiopterin [nucleus] ⇌ tetrahydrobiopterin [cytosol] | several | - | - | -
MAR10489: Transport of 5,6,7,8-Tetrahydrobiopterin | tetrahydrobiopterin [cytosol] ⇌ tetrahydrobiopterin [extracellular] | several | - | - | 24870542
MAR09674 | 1,2-diacylglycerol-LD-TAG pool [nucleus] → 1,2-diacylglycerol-LD-TAG pool [cytosol] | several | - | - | - Closed in the default model.
MAR00142: Diacylglycerol Transport | 1,2-diacylglycerol-LD-TAG pool [extracellular] ⇌ 1,2-diacylglycerol-LD-TAG pool [cytosol] | several | 2.7.1.107 | - | -
MAR00791 | D-galactosyl-N-acylsphingosine [cytosol] ⇌ D-galactosyl-N-acylsphingosine [lysosome] | several | - | - | -
MAR00796 | SM pool [cytosol] → SM pool [lysosome] | several | - | - | - Closed in the default model.
MAR05249 | SM pool [lysosome] → SM pool [endoplasmic reticulum] | several | - | - | -
MAR00771 | SM pool [cytosol] ⇌ SM pool [endoplasmic reticulum] | several | - | - | -
MAR00798 | sphingosine [cytosol] ⇌ sphingosine [lysosome] | several | - | - | -
MAR00802 | globotriaosylceramide [cytosol] ⇌ globotriaosylceramide [lysosome] | several | - | - | -
MAR00831 | GM1 [cytosol] → GM1 [lysosome] | several | - | - | - Closed in the default model.
MAR00913 | psychosine [cytosol] → psychosine [lysosome] | several | - | - | - Closed in the default model.
MAR00929 | PAPS [cytosol] → PAPS [lysosome] | several | - | - | - Closed in the default model.
MAR02087 | 4-hydroxy-17beta-estradiol [cytosol] ⇌ 4-hydroxy-17beta-estradiol [lysosome] | several | - | - | -
MAR02090 | 17beta-estradiol-3,4-semiquinone [cytosol] ⇌ 17beta-estradiol-3,4-semiquinone [lysosome] | several | - | - | -
MAR02101 | 17beta-estradiol-2,3-semiquinone [cytosol] ⇌ 17beta-estradiol-2,3-semiquinone [lysosome] | several | - | - | -
MAR03987 | chitobiose [extracellular] → chitobiose [lysosome] | several | - | - | 17267599
MAR04887 | H2O [cytosol] → H2O [lysosome] | several | - | - | 3888072, 4684694
MAR04907 | ADP [lysosome] + ATP [cytosol] → ADP [cytosol] + ATP [lysosome] | several | - | NME1-NME2 or NME3 or NME4 or NME5 or NME7 or AK9 or NME6 or NME1 or NME2 | 1459, 18406340, 8132483, 14598172
MAR04962 | N-acetylglucosamine [lysosome] → N-acetylglucosamine [cytosol] | several | - | - | 3988731, 6706970, 7050120